Histidine metabolism in Bordetella bronchiseptica
Subsystem of 518.0 (lanl/friendlyNets), a genome-scale metabolic model of Bordetella bronchiseptica. It holds 13 reactions and 20 genes.
The model file names no subsystems; reactions are grouped by the subsystem or pathway that their identifiers have in BiGG, VMH, KEGG or MetaCyc, so a group may be only a fragment of its pathway.

reaction | equation | compartment | EC | gene rule | PMID
rxn02320_c0: 5-Amino-2-oxopentanoate:2-oxoglutarate aminotransferase | L-histidinol-phosphate + 2-Oxoglutarate ⇌ imidazole acetol-phosphate + L-Glutamate | cytosol | 2.6.1.9 | QIY02738.1 and (QIY02738.1 or QIY00736.1) | -
rxn00375_c0: N-Formyl-L-glutamate amidohydrolase | N-Formyl-L-glutamate + H2O ⇌ L-Glutamate + Formate | cytosol | 3.5.1.68 | QIY01457.1 or QIY02045.1 or QIY00625.1 | -
rxn01639_c0: N-Formimino-L-glutamate formiminohydrolase | Formamide + L-Glutamate → N-Formimino-L-glutamate + H2O | cytosol | 3.5.3.8 | QIX98746.1 | -
rxn00789_c0: 1-(5-phospho-D-ribosyl)-ATP:diphosphate phospho-alpha-D-ribosyl-transferase | ATP + PRPP → Phosphoribosyl-ATP + PPi + H+ | cytosol | 2.4.2.17 | QIY02743.1 or QIY00734.1 | -
rxn02834_c0: Phosphoribosyl-ATP pyrophosphohydrolase | H2O + Phosphoribosyl-ATP → PPi + 2 H+ + Phosphoribosyl-AMP | cytosol | 3.6.1.31 | QIY00742.1 | -
rxn02835_c0: 1-(5-phospho-D-ribosyl)-AMP 1,6-hydrolase | Phosphoribosyl-AMP + H2O ⇌ phosphoribosylformiminoaicar-phosphate | cytosol | 3.5.4.19 | QIY00741.1 | -
rxn03175_c0: N-(5'-Phospho-D-ribosylformimino)-5-amino-1- (5''-phospho-D-ribosyl)-4-imidazolecarboxamide ketol-isomerase | H+ + phosphoribosylformiminoaicar-phosphate ⇌ phosphoribulosylformimino-AICAR-phosphate | cytosol | 5.3.1.16 | QIY00739.1 | -
rxn03135_c0: Imidazole-glycerol-3-phosphate synthase | L-Glutamine + phosphoribulosylformimino-AICAR-phosphate → D-erythro-imidazol-glycerol-phosphate + L-Glutamate + 2 H+ + AICAR | cytosol | 2.4.2.-, 4.1.3.-, 4.3.2.10 | QIY00738.1 or QIY00740.1 | -
rxn02473_c0: D-erythro-1-(Imidazol-4-yl)glycerol 3-phosphate hydro-lyase | D-erythro-imidazol-glycerol-phosphate → H2O + imidazole acetol-phosphate | cytosol | 4.2.1.19 | QIY00737.1 | -
rxn02160_c0: L-Histidinol-phosphate phosphohydrolase | H2O + L-histidinol-phosphate → L-Histidinol + Phosphate | cytosol | 3.1.3.15 | QIY00020.1 | -
rxn02159_c0: L-Histidinol:NAD+ oxidoreductase | NAD + L-Histidinol ⇌ L-Histidinal + NADH + H+ | cytosol | 1.1.1.23 | QIY00735.1 | -
rxn00863_c0: L-Histidinal:NAD+ oxidoreductase | H2O + NAD + L-Histidinal → L-Histidine + NADH + 2 H+ | cytosol | 1.1.1.23 | QIY00735.1 | -
rxn02853_c0: Imidazole acetaldehyde:NAD+ oxidoreductase | Imidazole acetaldehyde + H2O + NAD → 4-Imidazoleacetate + NADH + 2 H+ | cytosol | 1.2.1.3 | QIY01810.1 or QIX98982.1 or QIX98744.1 or QIX99414.1 | -